# Cardiolipin Biosynthesis CL(20:5(5Z,8Z,11Z,14Z,17Z)/14:0/18:2(9Z,12Z)/22:6(4Z,7Z,10Z,13Z,16Z,19Z)) (SMP0672905)

Organism: Rattus norvegicus
Category: Metabolite Pathway / Metabolic

## Summary
Cardiolipin (CL) is an important component of the inner mitochondrial membrane where it constitutes about 20% of the total lipid composition. It is essential for the optimal function of numerous enzymes that are involved in mitochondrial energy metabolism (Wikipedia). Cardiolipin biosynthesis occurs mainly in the mitochondria, but there also exists an alternative synthesis route for CDP-diacylglycerol that takes place in the endoplasmic reticulum. This second route may supplement this pathway. All membrane-localized enzymes are coloured dark green in the image. First, dihydroxyacetone phosphate (or glycerone phosphate) from glycolysis is used by the cytosolic enzyme glycerol-3-phosphate dehydrogenase [NAD(+)] to synthesize sn-glycerol 3-phosphate. Second, the mitochondrial outer membrane enzyme glycerol-3-phosphate acyltransferase esterifies an acyl-group to the sn-1 position of sn-glycerol 3-phosphate to form 1-acyl-sn-glycerol 3-phosphate (lysophosphatidic acid or LPA). Third, the enzyme 1-acyl-sn-glycerol-3-phosphate acyltransferase converts LPA into phosphatidic acid (PA or 1,2-diacyl-sn-glycerol 3-phosphate) by esterifying an acyl-group to the sn-2 position of the glycerol backbone. PA is then transferred to the inner mitochondrial membrane to continue cardiolipin synthesis. Fourth, magnesium-dependent phosphatidate cytidylyltransferase catalyzes the conversion of PA into CDP-diacylglycerol. Fifth, CDP-diacylglycerol--glycerol-3-phosphate 3-phosphatidyltransferase synthesizes phosphatidylglycerophosphate (PGP). Sixth, phosphatidylglycerophosphatase and protein-tyrosine phosphatase dephosphorylates PGP to form phosphatidylglycerol (PG). Last, cardiolipin synthase catalyzes the synthesis of cardiolipin by transferring a phosphatidyl group from a second CDP-diacylglycerol to PG. It requires a divalent metal cation cofactor.

## References
PMID 15057822, PMID 22673903, PMID 15489334, PMID 15632090